One subsystem of 357544.13 (emmamglass/PATHGENN), a genome-scale metabolic model of Helicobacter pylori HPAG1: 4 reactions and 6 genes.
The model file names no subsystems; reactions are grouped by the subsystem or pathway that their identifiers have in BiGG, VMH, KEGG or MetaCyc, so a group may be only a fragment of its pathway.
Gene identifiers with a prefix, such as hpa:HPAG1_1179, appear to be sequence matches in KEGG and can belong to other species.

1. ATP:carbamate phosphotransferase, EC 2.7.2.2
   Carbamate + ATP <-> ADP + Carbamoylphosphate  (cytosol)
   Genes: hpa:HPAG1_1179 or hpa:HPAG1_0900 or haxi:HAALTHF_04080n

2. reduced ferredoxin:dinitrogen oxidoreductase (ATP-hydrolysing), EC 1.18.6.1
   N2 + 16 H2O + 16 ATP + 8 Reducedferredoxin <-> H2 + 16 ADP + 16 Phosphate + 2 NH3 + 6 H+ + 8 Oxidizedferredoxin  (cytosol)
   Genes: cfm:BJL90_12460

3. ethylnitronate:oxygen 2-oxidoreductase (nitrite-forming), EC 1.13.12.16
   Ethylnitronate + FMNH2 + O2 + H+ <-> FMN + Nitrite + H2O + Acetaldehyde  (cytosol)
   Genes: hpa:HPAG1_0758

4. ammonium-hydroxide:NADP+ oxidoreductase, EC 1.7.1.4
   3 NADH + 4 H+ + Nitrite -> NH4OH + H2O + 3 NAD  (cytosol)
   Genes: pca:Pcar_2879

Subsystem: Nitrogen metabolism